Arginine and proline metabolism in Chlamydia trachomatis
Subsystem of 813.94 (emmamglass/PATHGENN), a genome-scale metabolic model of Chlamydia trachomatis. It holds 6 reactions and 6 genes.
The model file names no subsystems; reactions are grouped by the subsystem or pathway that their identifiers have in BiGG, VMH, KEGG or MetaCyc, so a group may be only a fragment of its pathway.
Gene identifiers with a prefix, such as ctg:E11023_03360, appear to be sequence matches in KEGG and can belong to other species.

reaction | equation | compartment | EC | gene rule | PMID
L-erythro-4-Hydroxyglutamate:2-oxoglutarate aminotransferase | 2-Oxoglutarate + (2S,4R)-2-amino-4-hydroxypentanedioate ⇌ L-Glutamate + (2R)-2-hydroxy-4-oxopentanedioate | cytosol | 2.6.1.1, 2.6.1.23 | ctg:E11023_03360 | -
ATP:creatine N-phosphotransferase | Creatine + ATP ⇌ Phosphocreatine + ADP + H+ | cytosol | 2.7.3.2 | opr:Ocepr_1794 | -
4-Guanidinobutanamide amidohydrolase | 4-Guanidinobutanamide + H2O → 4-Guanidinobutanoate + NH3 | cytosol | 3.5.1.4 | lagg:B0E33_10030 or vei:Veis_0353 | -
ARGDC | L-Arginine + H+ ⇌ Agmatine + CO2 | cytosol | 4.1.1.19 | ctrd:SOTOND1_00394 | -
Acetyl-Coa:Putrescine N-Acetyltransferase | Putrescine + Acetyl-CoA → N-Acetylputrescine + CoA + H+ | cytosol | 2.3.1.57 | hli:HLI_15210 | -
Proline dehydrogenase | L-Proline + FAD ⇌ 1-Pyrroline-5-carboxylate + H+ + FADH2 | cytosol | 1.5.99.8 | - | -